Cardiolipin Biosynthesis CL(i-13:0/i-22:0/i-20:0/i-16:0) (SMP0060440, PW061390)

Organism: Homo sapiens
Category: Disease

Description:
Cardiolipin (CL) is an important component of the inner mitochondrial membrane where it constitutes about 20% of the total lipid composition. It is essential for the optimal function of numerous enzymes that are involved in mitochondrial energy metabolism. (Wikipedia) Cardiolipin biosynthesis occurs mainly in the mitochondria, but there also exists an alternative synthesis route for CDP-diacylglycerol that takes place in the endoplasmic reticulum. This second route may supplement this pathway. All membrane-localized enzymes are coloured dark green in the image. First, dihydroxyacetone phosphate (or glycerone phosphate) from glycolysis is used by the cytosolic enzyme glycerol-3-phosphate dehydrogenase [NAD(+)] to synthesize sn-glycerol 3-phosphate. Second, the mitochondrial outer membrane enzyme glycerol-3-phosphate acyltransferase esterifies an acyl-group to the sn-1 position of sn-glycerol 3-phosphate to form 1-acyl-sn-glycerol 3-phosphate (lysophosphatidic acid or LPA). Third, the enzyme 1-acyl-sn-glycerol-3-phosphate acyltransferase converts LPA into phosphatidic acid (PA or 1,2-diacyl-sn-glycerol 3-phosphate) by esterifying an acyl-group to the sn-2 position of the glycerol backbone. PA is then transferred to the inner mitochondrial membrane to continue cardiolipin synthesis. Fourth, magnesium-dependent phosphatidate cytidylyltransferase catalyzes the conversion of PA into CDP-diacylglycerol. Fifth, CDP-diacylglycerol--glycerol-3-phosphate 3-phosphatidyltransferase synthesizes phosphatidylglycerophosphate (PGP). Sixth, phosphatidylglycerophosphatase and protein-tyrosine phosphatase dephosphorylates PGP to form phosphatidylglycerol (PG). Last, cardiolipin synthase catalyzes the synthesis of cardiolipin by transferring a phosphatidyl group from a second CDP-diacylglycerol to PG. It requires a divalent metal cation cofactor. Newly synthesized cardiolipins undergo remodeling, a process carried out by the enzyme tafazzin. A mutated tafazzin gene disrupts this post-synthetic remodeling and causes Barth syndrome (BTHS), an X-linked human disease (PMID: 16973164). BTHS patients seem to lack acyl specificity and consequently, many potential cardiolipin species can exist (PMID: 16226238).

Reactions and transport:
1. NADH + Dihydroxyacetone phosphate + Hydrogen Ion => NAD + Glycerol 3-phosphate; enzyme: Glycerol-3-phosphate dehydrogenase [NAD(+)], cytoplasmic (GPD1)
2. Isotridecanoyl-CoA + Glycerol 3-phosphate => Coenzyme A + LPA(i-13:0/0:0); enzyme: Glycerol-3-phosphate acyltransferase 1, mitochondrial (GPAM)
3. LPA(i-13:0/0:0) + Isodocosanoyl-CoA => Coenzyme A + PA(i-13:0/i-22:0); enzyme: 1-acyl-sn-glycerol-3-phosphate acyltransferase epsilon (AGPAT5)
4. Cytidine triphosphate + PA(i-13:0/i-22:0) => CDP-DG(i-13:0/i-22:0) + Pyrophosphate; enzyme: Phosphatidate cytidylyltransferase 2 (CDS2); EC 2.7.7.41
5. CDP-DG(i-13:0/i-22:0) + Glycerol 3-phosphate => Cytidine monophosphate + PGP(i-13:0/i-22:0); enzyme: CDP-diacylglycerol--glycerol-3-phosphate 3-phosphatidyltransferase, mitochondrial (PGS1); EC 2.7.8.5
6. Water + PGP(i-13:0/i-22:0) => PG(i-13:0/i-22:0) + Phosphate; enzyme: Phosphatidylglycerophosphatase and protein-tyrosine phosphatase 1 (PTPMT1)
7. CDP-DG(i-20:0/i-16:0) + PG(i-13:0/i-22:0) => CL(i-13:0/i-22:0/i-20:0/i-16:0) + Cytidine monophosphate; enzyme: Cardiolipin synthase (CRLS1)

Linked pathways:
Glycolysis via Dihydroxyacetone phosphate

Proteins:
Phosphatidate cytidylyltransferase 2 (CDS2, O95674); Cardiolipin synthase (CRLS1, Q9UJA2); CDP-diacylglycerol--glycerol-3-phosphate 3-phosphatidyltransferase, mitochondrial (PGS1, Q32NB8); Glycerol-3-phosphate acyltransferase 1, mitochondrial (GPAM, Q9HCL2); Glycerol-3-phosphate dehydrogenase [NAD(+)], cytoplasmic (GPD1, P21695); Phosphatidylglycerophosphatase and protein-tyrosine phosphatase 1 (PTPMT1, Q8WUK0); 1-acyl-sn-glycerol-3-phosphate acyltransferase epsilon (AGPAT5, Q9NUQ2)

Metabolites:
CDP-DG(i-13:0/i-22:0); CDP-DG(i-20:0/i-16:0); CL(i-13:0/i-22:0/i-20:0/i-16:0); Coenzyme A; Cytidine monophosphate; Cytidine triphosphate; Dihydroxyacetone phosphate; Glycerol 3-phosphate; Hydrogen Ion; Isodocosanoyl-CoA; Isotridecanoyl-CoA; LPA(i-13:0/0:0); NAD; NADH; PA(i-13:0/i-22:0); PG(i-13:0/i-22:0); PGP(i-13:0/i-22:0); Phosphate; Pyrophosphate; Water

References:
PMID 16678169, PMID 21173190, PMID 22409430, PMID 18238778, PMID 16460752, PMID 24549054, PMID 7772607, PMID 14702039, PMID 17974005